Fructose and mannose metabolism in Capnocytophaga canimorsus
Subsystem of 28188.26 (emmamglass/PATHGENN), a genome-scale metabolic model of Capnocytophaga canimorsus. It holds 6 reactions and 6 genes.
The model file names no subsystems; reactions are grouped by the subsystem or pathway that their identifiers have in BiGG, VMH, KEGG or MetaCyc, so a group may be only a fragment of its pathway.
The model names genes by KEGG entries, such as ccm:Ccan_19890. These are probably homologs, not this organism's own genes.

1. Mannose-1-Phosphate Guanylyltransferase, EC 2.7.7.13
   D-Mannose1-phosphate + GTP => PPi + GDP-mannose  (cytosol)
   Genes: ccm:Ccan_19890

2. GDP-D-mannose 4,6-dehydratase, EC 4.2.1.47
   GDP-mannose => GDP-4-dehydro-D-rhamnose + H2O  (cytosol)
   Genes: hty:BN2458_PEG0800

3. D-Fructose 1-phosphate D-glyceraldehyde-3-phosphate-lyase, EC 4.1.2.13
   D-fructose-1-phosphate <=> D-Glyceraldehyde + Glycerone-phosphate  (cytosol)
   Genes: ccm:Ccan_16610

4. D-Mannose 6-phosphate 1,6-phosphomutase, EC 5.4.2.8
   D-Mannose1-phosphate <=> D-mannose-6-phosphate  (cytosol)
   Genes: ccm:Ccan_06480

5. D-mannose-6-phosphate aldose-ketose-isomerase, EC 5.3.1.8
   D-mannose-6-phosphate <=> 6-O-phosphonato-beta-D-fructofuranose  (cytosol)
   Genes: ccm:Ccan_08440

6. D-Allose-6-Phosphate Aldose-Ketose-Isomerase, EC 5.3.1.-
   D-Allose 6-phosphate <=> Allulose 6-phosphate  (cytosol)
   Genes: ccm:Ccan_00350